AGORA2 Streptococcus agalactiae MRI Z1 199: Phenylalanine metabolism
Organism: Streptococcus agalactiae MRI Z1 199
11 reactions and 16 genes.

reaction | equation | compartment | EC | gene rule | PMID
3-deoxy-D-arabino-heptulosonate 7-phosphate synthetase | D-Erythrose 4-phosphate + H2O + Phosphoenolpyruvate → 2-Dehydro-3-deoxy-D-arabino-heptonate 7-phosphate + phosphate | cytosol | 4.1.2.15 | unknown gene and SAG0112_RS119525 and unknown gene | -
3-dehydroquinate synthase | 2-Dehydro-3-deoxy-D-arabino-heptonate 7-phosphate → 3-Dehydroquinate + phosphate | cytosol | 4.2.3.4 | WP_001195736.1 or SAG0112_RS118335 | -
3-dehydroquinate dehydratase, irreversible | 3-Dehydroquinate → 3-Dehydroshikimate + H2O | cytosol | 4.2.1.10 | SAG0112_RS118330 or WP_017647520.1 | -
shikimate dehydrogenase | 3-Dehydroshikimate + H+ + NADPH ⇌ NADP+ + Shikimate | cytosol | 1.1.1.25 | SAG0112_RS119495 or aroE [WP_001086866.1] | -
shikimate kinase | ATP + Shikimate → ADP + H+ + Shikimate 5-phosphate | cytosol | 2.7.1.71 | 1154836.3.1593_1.peg | -
3-phosphoshikimate 1-carboxyvinyltransferase | Phosphoenolpyruvate + Shikimate 5-phosphate ⇌ 5-O-(1-Carboxyvinyl)-3-phosphoshikimate + phosphate | cytosol | 2.5.1.19 | 1154836.3.1592_6.peg | -
chorismate synthase | 5-O-(1-Carboxyvinyl)-3-phosphoshikimate → chorismate + phosphate | cytosol | 4.2.3.5 | 1154836.3.436_9.peg | -
chorismate mutase | chorismate → Prephenate | cytosol | 5.4.99.5 | 1154836.3.1110_10.peg or 1154836.3.1942_10.peg | -
L-arogenate:2-oxoglutarate aminotransferase | L-Arogenate + Oxaloacetate ⇌ L-aspartate + Prephenate | cytosol | 2.6.1.57 | 1154836.3.1124_21.peg or 1154836.3.874_18.peg | -
Phenylalanine Transaminase | 2-Oxoglutarate + L-phenylalanine ⇌ L-glutamate + keto-phenylpyruvate | cytosol | 2.6.1.1, 2.6.1.42, 2.6.1.5, 2.6.1.57, 2.6.1.58, 2.6.1.9 | 1154836.3.1124_21.peg or 1154836.3.874_18.peg | -
L-Phenylalanine Carboxy-Lyase | H+ + L-phenylalanine → CO2 + 2-phenylethanamine | cytosol | 4.1.1.28, 4.1.1.53 | SAG0112_RS112240 or WP_000019277.1 | -

Genes: 1154836.3.1110_10.peg, 1154836.3.1942_10.peg, 1154836.3.436_9.peg, SAG0112_RS119525, WP_001195736.1, SAG0112_RS118335, SAG0112_RS118330, WP_017647520.1, 1154836.3.1124_21.peg, 1154836.3.874_18.peg, SAG0112_RS112240, WP_000019277.1, 1154836.3.1592_6.peg, SAG0112_RS119495, aroE, 1154836.3.1593_1.peg